Cardiolipin Biosynthesis CL(a-13:0/i-20:0/i-24:0/i-14:0)[rac] (SMP0478063)

Organism: Homo sapiens
Category: Metabolite Pathway / Metabolic

Summary
Cardiolipin (CL) is an important component of the inner mitochondrial membrane where it constitutes about 20% of the total lipid composition. It is essential for the optimal function of numerous enzymes that are involved in mitochondrial energy metabolism (Wikipedia). Cardiolipin biosynthesis occurs mainly in the mitochondria, but there also exists an alternative synthesis route for CDP-diacylglycerol that takes place in the endoplasmic reticulum. This second route may supplement this pathway. All membrane-localized enzymes are coloured dark green in the image. First, dihydroxyacetone phosphate (or glycerone phosphate) from glycolysis is used by the cytosolic enzyme glycerol-3-phosphate dehydrogenase [NAD(+)] to synthesize sn-glycerol 3-phosphate. Second, the mitochondrial outer membrane enzyme glycerol-3-phosphate acyltransferase esterifies an acyl-group to the sn-1 position of sn-glycerol 3-phosphate to form 1-acyl-sn-glycerol 3-phosphate (lysophosphatidic acid or LPA). Third, the enzyme 1-acyl-sn-glycerol-3-phosphate acyltransferase converts LPA into phosphatidic acid (PA or 1,2-diacyl-sn-glycerol 3-phosphate) by esterifying an acyl-group to the sn-2 position of the glycerol backbone. PA is then transferred to the inner mitochondrial membrane to continue cardiolipin synthesis. Fourth, magnesium-dependent phosphatidate cytidylyltransferase catalyzes the conversion of PA into CDP-diacylglycerol. Fifth, CDP-diacylglycerol--glycerol-3-phosphate 3-phosphatidyltransferase synthesizes phosphatidylglycerophosphate (PGP). Sixth, phosphatidylglycerophosphatase and protein-tyrosine phosphatase dephosphorylates PGP to form phosphatidylglycerol (PG). Last, cardiolipin synthase catalyzes the synthesis of cardiolipin by transferring a phosphatidyl group from a second CDP-diacylglycerol to PG. It requires a divalent metal cation cofactor.

Reactions among these elements
1. Dihydroxyacetone phosphate + NADH => Glycerol 3-phosphate + NAD; catalyst: Glycerol-3-phosphate dehydrogenase [NAD(+)], cytoplasmic (GPD1)
2. Anteisotridecanoyl-CoA + Glycerol 3-phosphate => Coenzyme A + LysoPA(a-13:0/0:0); catalyst: Glycerol-3-phosphate acyltransferase (GPAM)
3. LysoPA(a-13:0/0:0) + Isoeicosanoyl-CoA => PA(a-13:0/i-20:0) + Coenzyme A; catalyst: 1-Acyl-sn-glycerol-3-phosphate acyltransferase epsilon (AGPAT5)
4. Cytidine triphosphate + PA(a-13:0/i-20:0) => Pyrophosphate + CDP-DG(a-13:0/i-20:0); catalyst: Phosphatidate cytidylyltransferase 2 (CDS2)
5. CDP-DG(a-13:0/i-20:0) + Glycerol 3-phosphate => PGP(a-13:0/i-20:0) + Cytidine monophosphate; catalyst: CDP-diacylglycerol--glycerol-3-phosphate 3-phosphatidyltransferase, mitochondrial (PGS1)

Proteins
Glycerol-3-phosphate dehydrogenase [NAD(+)], cytoplasmic (GPD1, P21695); 1-Acyl-sn-glycerol-3-phosphate acyltransferase epsilon (AGPAT5, Q9NUQ2); Phosphatidate cytidylyltransferase 2 (CDS2, O95674); CDP-diacylglycerol--glycerol-3-phosphate 3-phosphatidyltransferase, mitochondrial (PGS1, Q32NB8); Phosphatidylglycerophosphatase and protein-tyrosine phosphatase 1 (PTPMT1, Q8WUK0); Cardiolipin synthase (CRLS1, Q9UJA2); Glycerol-3-phosphate acyltransferase

Genes in the diagram
GPAM

Metabolites
Anteisotridecanoyl-CoA; CDP-DG(a-13:0/i-20:0); CDP-DG(i-24:0/i-14:0); Coenzyme A; Cytidine monophosphate; Cytidine triphosphate; Dihydroxyacetone phosphate; Glycerol 3-phosphate; Hydrogen Ion; Isoeicosanoyl-CoA; LysoPA(a-13:0/0:0); NAD; NADH; PA(a-13:0/i-20:0); PG(16:0/16:0); PGP(a-13:0/i-20:0); Phosphate; Pyrophosphate; Water

References
PMID 16678169, PMID 21173190, PMID 22409430, PMID 16460752, PMID 24549054, PMID 7772607, PMID 14702039, PMID 17974005